iJO1366TRFBA (opencobra/cobratoolbox): Methionine Metabolism
Organism: Escherichia coli str. K-12 substr. MG1655
21 reactions.
The model file names no subsystems; reactions are grouped by the subsystem or pathway that their identifiers have in BiGG, VMH, KEGG or MetaCyc, so a group may be only a fragment of its pathway.

1. Homoserine O-succinyltransferase (HSST), EC 2.3.1.46
   hom-L + Succinyl-CoA → CoA + O-Succinyl-L-homoserine  (cytosol)

2. O-succinylhomoserine lyase (L-cysteine) (SHSL1), EC 2.5.1.48
   cys-L + O-Succinyl-L-homoserine → cyst-L + H+ + Succinate  (cytosol)

3. Cystathionine b-lyase (CYSTL), EC 4.4.1.8
   cyst-L + H2O → hcys-L + Ammonium + Pyruvate  (cytosol)

4. Homocysteine S-methyltransferase (HCYSMT), EC 2.1.1, 2.1.1.10
   S-Adenosyl-L-methionine + hcys-L → S-Adenosyl-L-homocysteine + H+ + met-L  (cytosol)

5. S-adenosylhomocysteine nucleosidase (AHCYSNS), EC 3.2.2.9
   S-Adenosyl-L-homocysteine + H2O → Adenine + S-Ribosyl-L-homocysteine  (cytosol)

6. S-ribosylhomocysteine cleavage enzyme (RHCCE), EC 4.4.1.21
   S-Ribosyl-L-homocysteine → 4,5-dihydroxy-2,3-pentanedione + hcys-L  (cytosol)

7. 4,5-dihydroxy-2,3-pentanedione cyclization (spontaneous) (DHPTDCs2)
   4,5-dihydroxy-2,3-pentanedione → (2R,4S)-2-methyl-2,4-dihydroxydihydrofuran-3-one  (cytosol)

8. (2R,4S)-2-methyl-2,3,3,4-tetrahydroxytetrahydrofuran synthesis (spontaneous) (MTHTHFSs)
   H2O + (2R,4S)-2-methyl-2,4-dihydroxydihydrofuran-3-one → (2R,4S)-2-methyl-2,3,3,4-tetrahydroxytetrahydrofuran  (cytosol)

9. Homocysteine Methyltransferase (HCYSMT2), EC 2.1.1.10
   hcys-L + S-Methyl-L-methionine → H+ + 2 met-L  (cytosol)

10. Methionine adenosyltransferase (METAT), EC 2.5.1.6
   ATP C10H12N5O13P3 + H2O + met-L → S-Adenosyl-L-methionine + Phosphate + Diphosphate  (cytosol)

11. Methionine oxidation (spontaneous) (METOX1s)
   Hydrogen peroxide + met-L → H2O + metsox-S-L  (cytosol)

12. L-methionine-S-oxide reductase (METSOXR1), EC 1.8.4.13, 1.8.4.14
   metsox-S-L + Reduced thioredoxin → H2O + met-L + Oxidized thioredoxin  (cytosol)

13. Methionine oxidation 2 (spontaneous) (METOX2s)
   Hydrogen peroxide + met-L → H2O + metsox-R-L  (cytosol)

14. L-methionine-R-sulfoxide reductase (METSOXR2), EC 1.8.4.14
   metsox-R-L + Reduced thioredoxin → H2O + met-L + Oxidized thioredoxin  (cytosol)

15. L-methionine-R-sulfoxide reductase (METSOXR2), EC 1.8.4.14
   metsox-R-L + Reduced thioredoxin → H2O + met-L + Oxidized thioredoxin  (cytosol)

16. L-methionine-S-oxide reductase (METSOXR1), EC 1.8.4.13, 1.8.4.14
   metsox-S-L + Reduced thioredoxin → H2O + met-L + Oxidized thioredoxin  (cytosol)

17. L-methionine-S-oxide reductase (METSOXR1), EC 1.8.4.13, 1.8.4.14
   metsox-S-L + Reduced thioredoxin → H2O + met-L + Oxidized thioredoxin  (cytosol)

18. L-methionine-S-oxide reductase (METSOXR1), EC 1.8.4.13, 1.8.4.14
   metsox-S-L + Reduced thioredoxin → H2O + met-L + Oxidized thioredoxin  (cytosol)

19. Methionine synthase (METS), EC 2.1.1.13
   5-Methyltetrahydrofolate + hcys-L → H+ + met-L + 5,6,7,8-Tetrahydrofolate  (cytosol)

20. Methionine synthase (METS), EC 2.1.1.13
   5-Methyltetrahydrofolate + hcys-L → H+ + met-L + 5,6,7,8-Tetrahydrofolate  (cytosol)

21. Cystathionine b-lyase (CYSTL), EC 4.4.1.8
   cyst-L + H2O → hcys-L + Ammonium + Pyruvate  (cytosol)